ModelinRefCondition_uaagmda_c (bgoli/cbmpy-dev): Fructose and mannose metabolism
Organism: an organism or community that the file does not name
3 reactions.
The model file names no subsystems; reactions are grouped by the subsystem or pathway that their identifiers have in BiGG, VMH, KEGG or MetaCyc, so a group may be only a fragment of its pathway.

reaction | equation | compartment | EC | gene rule | PMID
GFUCS: GDP-L-fucose synthase | H+ + NADPH + GDP-4-dehydro-6-deoxy-D-mannose -> NADP+ + GDP-L-fucose | cytosol | 1.1.1.271 | - | -
FBA2: D-Fructose 1-phosphate D-glyceraldehyde-3-phosphate-lyase | D-Fructose 1-phosphate <-> D-Glyceraldehyde + Dihydroxyacetone phosphate | cytosol | 4.1.2.13 | - | -
MAN1PT: mannose-1-phosphate guanylyltransferase | H+ + GTP + D-Mannose 1-phosphate -> Diphosphate + GDP-D-mannose | cytosol | 2.7.7.13 | - | -